phosphatidylcholine acyl editing in an organism or community that the file does not name
Subsystem of C_beijerinckii_13821 (DriesClose/Validation-PaRMMoSaHN), a genome-scale metabolic model of an organism or community that the file does not name. It holds 33 reactions and 1 gene.

1. Butanoate:CoA ligase (AMP-forming) (rxn00873_c0), EC 6.2.1.3
   ATP + CoA + Butyrate => PPi + H+ + AMP + Butyryl-CoA  (cytosol)
   Genes: EGBHEG_01720

2. Palmitate:CoA ligase (AMP-forming) (rxn00947_c0), EC 6.2.1.3
   ATP + CoA + Palmitate => PPi + H+ + AMP + Palmitoyl-CoA  (cytosol)
   Genes: EGBHEG_01720

3. FACOAL140(ISO) (rxn05247_c0), EC 6.2.1.3
   ATP + CoA + fa1 => PPi + AMP + fa1coa  (cytosol)
   Genes: EGBHEG_01720

4. FACOAL150(anteiso) (rxn05248_c0), EC 6.2.1.3
   ATP + CoA + fa4 => PPi + AMP + fa4coa  (cytosol)
   Genes: EGBHEG_01720

5. FACOAL150(ISO) (rxn05249_c0), EC 6.2.1.3
   ATP + CoA + fa3 => PPi + AMP + fa3coa  (cytosol)
   Genes: EGBHEG_01720

6. FACOAL160(ISO) (rxn05250_c0), EC 6.2.1.3
   ATP + CoA + fa6 => PPi + AMP + fa6coa  (cytosol)
   Genes: EGBHEG_01720

7. FACOAL170(anteiso) (rxn05251_c0), EC 6.2.1.3
   ATP + CoA + fa12 => PPi + AMP + fa12coa  (cytosol)
   Genes: EGBHEG_01720

8. FACOAL170(ISO) (rxn05252_c0), EC 6.2.1.3
   ATP + CoA + fa11 => PPi + AMP + fa11coa  (cytosol)
   Genes: EGBHEG_01720

9. acyl-coenzyme A ligase (rxn05736_c0), EC 6.2.1.3
   ATP + CoA + Myristic acid => PPi + H+ + AMP + Myristoyl-CoA  (cytosol)
   Genes: EGBHEG_01720

10. fatty-acid-CoA ligase (decanoate transport via vectoral Co-A coupling) (rxn08448_c0), EC 6.2.1.3
   ATP [cytosol] + CoA [cytosol] + H+ [extracellular space] + Decanoate [extracellular space] => PPi [cytosol] + 2 H+ [cytosol] + AMP [cytosol] + Decanoyl-CoA [cytosol]
   Genes: EGBHEG_01720

11. fatty-acid-CoA ligase (dodecanoate transport via vectoral Co-A coupling) (rxn08449_c0), EC 6.2.1.3
   ATP [cytosol] + CoA [cytosol] + H+ [extracellular space] + ddca [extracellular space] => PPi [cytosol] + 2 H+ [cytosol] + AMP [cytosol] + Lauroyl-CoA [cytosol]
   Genes: EGBHEG_01720

12. fatty-acid-CoA ligase (tetradecanoate transport via vectoral Co-A coupling) (rxn08450_c0), EC 6.2.1.3
   ATP [cytosol] + CoA [cytosol] + H+ [extracellular space] + Myristic acid [extracellular space] => PPi [cytosol] + 2 H+ [cytosol] + AMP [cytosol] + Myristoyl-CoA [cytosol]
   Genes: EGBHEG_01720

13. fatty-acid-CoA ligase (tetradecenoate transport via vectoral Co-A coupling) (rxn08451_c0), EC 6.2.1.3
   ATP [cytosol] + CoA [cytosol] + H+ [extracellular space] + tetradecenoate [extracellular space] => PPi [cytosol] + H+ [cytosol] + AMP [cytosol] + Tetradecenoyl-CoA [cytosol]
   Genes: EGBHEG_01720

14. fatty-acid-CoA ligase (hexadecanoate transport via vectoral Co-A coupling) (rxn08452_c0), EC 6.2.1.3
   ATP [cytosol] + CoA [cytosol] + H+ [extracellular space] + Palmitate [extracellular space] => PPi [cytosol] + 2 H+ [cytosol] + AMP [cytosol] + Palmitoyl-CoA [cytosol]
   Genes: EGBHEG_01720

15. fatty-acid-CoA ligase (hexadecenoate transport via vectoral Co-A coupling) (rxn08453_c0), EC 6.2.1.3
   ATP [cytosol] + CoA [cytosol] + H+ [extracellular space] + hexadecenoate [extracellular space] => PPi [cytosol] + H+ [cytosol] + AMP [cytosol] + Hexadecenoyl-CoA [cytosol]
   Genes: EGBHEG_01720

16. fatty-acid-CoA ligase (octadecanoate transport via vectoral Co-A coupling) (rxn08454_c0), EC 6.2.1.3
   ATP [cytosol] + CoA [cytosol] + H+ [extracellular space] + ocdca [extracellular space] => PPi [cytosol] + 2 H+ [cytosol] + AMP [cytosol] + strcoa [cytosol]
   Genes: EGBHEG_01720

17. fatty-acid-CoA ligase (octadecenoate transport via vectoral Co-A coupling) (rxn08455_c0), EC 6.2.1.3
   ATP [cytosol] + CoA [cytosol] + H+ [extracellular space] + octadecenoate [extracellular space] => PPi [cytosol] + H+ [cytosol] + AMP [cytosol] + Octadecenoyl-CoA [cytosol]
   Genes: EGBHEG_01720

18. fatty-acid-CoA ligase (hexanoate transport via vectoral Co-A coupling) (rxn08456_c0), EC 6.2.1.3
   ATP [cytosol] + CoA [cytosol] + H+ [extracellular space] + Hexanoate [extracellular space] => PPi [cytosol] + 2 H+ [cytosol] + AMP [cytosol] + Hexanoyl-CoA [cytosol]
   Genes: EGBHEG_01720

19. fatty-acid-CoA ligase (octanoate transport via vectoral Co-A coupling) (rxn08457_c0), EC 6.2.1.3
   ATP [cytosol] + CoA [cytosol] + H+ [extracellular space] + octanoate [extracellular space] => PPi [cytosol] + 2 H+ [cytosol] + AMP [cytosol] + Octanoyl-CoA [cytosol]
   Genes: EGBHEG_01720

20. octanoyl-CoA ligase (rxn09444_c0), EC 6.2.1.3
   ATP + CoA + octanoate => PPi + H+ + AMP + Octanoyl-CoA  (cytosol)
   Genes: EGBHEG_01720

21. fatty-acid--CoA ligase (octadecynoate) (rxn09447_c0), EC 6.2.1.3
   ATP + CoA + octadecynoate => PPi + AMP + Octadecynoyl-CoA  (cytosol)
   Genes: EGBHEG_01720

22. acyl-coenzyme A ligase (rxn09449_c0), EC 6.2.1.3
   ATP + CoA + ocdca => PPi + H+ + AMP + strcoa  (cytosol)
   Genes: EGBHEG_01720

23. acyl-coenzyme A ligase (rxn09452_c0), EC 6.2.1.3
   ATP + CoA + ddca => PPi + H+ + AMP + Lauroyl-CoA  (cytosol)
   Genes: EGBHEG_01720

24. fatty-acid--CoA ligase (decanoate), peroxisomal (rxn09453_c0), EC 6.2.1.3
   ATP + CoA + Decanoate => PPi + H+ + AMP + Decanoyl-CoA  (cytosol)
   Genes: EGBHEG_01720

25. fatty-acid--CoA ligase (Iso-C16:1) (rxn10019_c0), EC 6.2.1.3
   ATP + CoA + Fatty acid (Iso-C16:1) <=> PPi + H+ + AMP + Iso-C16:1 CoA  (cytosol)
   Genes: EGBHEG_01720

26. fatty-acid--CoA ligase (anteiso-C17:1) (rxn10020_c0), EC 6.2.1.3
   ATP + CoA + Fatty acid (Anteiso-C17:1) <=> PPi + H+ + AMP + Anteiso-C17:1 CoA  (cytosol)
   Genes: EGBHEG_01720

27. fatty-acid--CoA ligase (Iso-C17:1) (rxn10021_c0), EC 6.2.1.3
   ATP + CoA + Fatty acid (Iso-C17:1) <=> PPi + H+ + AMP + Iso-C17:1 CoA  (cytosol)
   Genes: EGBHEG_01720

28. fatty-acid--CoA ligase (Iso-C14:0) (rxn10404_c0), EC 6.2.1.3
   ATP + CoA + fa1 => PPi + AMP + Iso-C14:0 CoA  (cytosol)
   Genes: EGBHEG_01720

29. fatty-acid--CoA ligase (anteiso-C15:0) (rxn10405_c0), EC 6.2.1.3
   ATP + CoA + fa4 => PPi + AMP + Anteiso-C15:0 CoA  (cytosol)
   Genes: EGBHEG_01720

30. fatty-acid--CoA ligase (Iso-C15:0) (rxn10406_c0), EC 6.2.1.3
   ATP + CoA + fa3 => PPi + AMP + Iso-C15:0 CoA  (cytosol)
   Genes: EGBHEG_01720

31. fatty-acid--CoA ligase (Iso-C16:0) (rxn10407_c0), EC 6.2.1.3
   ATP + CoA + fa6 => PPi + AMP + Iso-C16:0 CoA  (cytosol)
   Genes: EGBHEG_01720

32. fatty-acid--CoA ligase (Iso-C17:0) (rxn10409_c0), EC 6.2.1.3
   ATP + CoA + fa11 => PPi + AMP + Iso-C17:0 CoA  (cytosol)
   Genes: EGBHEG_01720

33. acyl coa transferase (c18:1(c9)) (rxn12282_c0), EC 6.2.1.3
   ATP + CoA + Oleate => PPi + H+ + AMP + cis-octadec-9-enoyl-coa  (cytosol)
   Genes: EGBHEG_01720